One subsystem of SRR9220127.asm1 (Gibbons-Lab/2021_microbiome_course_data), a genome-scale metabolic model of an organism or community that the file does not name: 8 reactions and 7 genes.
The model file names no subsystems; reactions are grouped by the subsystem or pathway that their identifiers have in BiGG, VMH, KEGG or MetaCyc, so a group may be only a fragment of its pathway.

1. Alkaline phosphatase
   Dihydroxyacetone phosphate + H2O -> Dihydroxyacetone + Phosphate  (cytosol)
   Genes: k141_746_10

2. Glycerate kinase
   ATP + (R)-Glycerate -> 3-Phospho-D-glycerate + ADP + H+  (cytosol)
   Genes: k141_729_156 or k141_871_17

3. Glycerophosphodiester phosphodiesterase (Glycerophosphocholine)
   Sn-Glycero-3-phosphocholine + H2O -> Choline + Glycerol 3-phosphate + H+  (extracellular space)
   Genes: k141_264_35 or k141_87_13

4. Glycerophosphodiester phosphodiesterase (Glycerophosphoethanolamine)
   Glycerophosphoglycerol + H2O -> Glycerol 3-phosphate + Glycerol + H+  (extracellular space)
   Genes: k141_264_35 or k141_87_13

5. Glycerophosphodiester phosphodiesterase (Glycerophosphoserine)
   Glycerophosphoserine + H2O -> Glycerol 3-phosphate + H+ + L-Serine  (extracellular space)
   Genes: k141_264_35 or k141_87_13

6. Glycerophosphodiester phosphodiesterase (Glycerophosphoglycerol)
   Glycerophosphoglycerol [extracellular space] + H2O [cytosol] -> Glycerol 3-phosphate [cytosol] + Glycerol [cytosol] + H+ [cytosol]
   Genes: k141_264_35 or k141_87_13

7. Glycerol kinase (reversible)
   ATP + Glycerol -> ADP + Glycerol 3-phosphate + H+  (cytosol)
   Genes: k141_514_78

8. NAD diphosphatase, peroxisomal
   H2O + Nicotinamide adenine dinucleotide <-> AMP + NMN + 2 H+  (cytosol)
   Genes: k141_648_141

Genes: k141_746_10, k141_729_156, k141_871_17, k141_514_78, k141_264_35, k141_87_13, k141_648_141

Subsystem: Lipid Metabolism